Fischerella-sp-NIES-3754 (paromita98/RECONSTRUCTION-OF-GENOME-SCALE-METABOLIC-MODEL): adenosylcobinamide-GDP biosynthesis from cobyrinate a,c-diamide
Organism: an organism or community that the file does not name
8 reactions and 2 genes.

1. ATP:cob(I)yrinic acid-a,c-diamide Cobeta-adenosyltransferase (rxn03535_c0), EC 2.5.1.17
   ATP + Cob(I)yrinate diamide <-> Triphosphate + Adenosyl cobyrinate diamide  (cytosol)

2. ATP:cobinamide Cobeta-adenosyltransferase (rxn05029_c0), EC 2.5.1.17
   ATP + Cobinamide <-> Triphosphate + Adenosyl cobinamide  (cytosol)

3. ATP:cob(I)alamin Co-beta-adenosyltransferase (rxn08194_c0), EC 2.5.1.17
   ATP + Cbl <-> Triphosphate + Calomide  (cytosol)

4. adenosylcobyric acid synthase (glutamine-hydrolysing) (rxn03540_c0), EC 6.3.5.10
   4 H2O + 4 ATP + 4 L-Glutamine + Adenosyl cobyrinate diamide -> 4 Phosphate + 4 H+ + 4 ADP + 4 L-Glutamate + Adenosylcobyric acid  (cytosol)
   Genes: NZ_AP017305_1_4768476_4769948

5. adenosylcobyric acid:(R)-1-aminopropan-2-yl phosphate ligase (rxn04384_c0), EC 6.3.1.10
   ATP + Adenosylcobyric acid + (R)-1-Aminopropan-2-yl phosphate -> Phosphate + H+ + ADP + Adenosyl cobinamide phosphate  (cytosol)
   Genes: NZ_AP017305_1_967437_968327
   KEGG R06529; MetaNetX MNXR95439

6. Adenosyl cobinamide phosphate guanyltransferase (rxn03537_c0), EC 2.7.7.62
   GTP + Adenosyl cobinamide phosphate <-> PPi + Adenosylcobinamide-GDP  (cytosol)
   KEGG R05222; MetaNetX MNXR95216

7. adenosylcobyric acid:(R)-1-aminopropan-2-ol ligase (ADP-forming) (rxn05054_c0), EC 6.3.1.10
   ATP + Adenosylcobyric acid + 1-Aminopropan-2-ol -> Phosphate + H+ + ADP + Adenosyl cobinamide  (cytosol)
   Genes: NZ_AP017305_1_967437_968327
   KEGG R07302; MetaNetX MNXR95438

8. cob(I)alamin adenosyltransferase (rxn10091_c0), EC 2.5.1.17
   H2O + ATP + Cbl -> PPi + Phosphate + H+ + Calomide  (cytosol)

Genes: NZ_AP017305_1_4768476_4769948, NZ_AP017305_1_967437_968327